Murein Recycling in an organism or community that the file does not name
Subsystem of E. coli iJR904 (bioasp/meneco-pp), a genome-scale metabolic model of an organism or community that the file does not name. It holds 28 reactions.
The model file names no subsystems; reactions are grouped by the subsystem or pathway that their identifiers have in BiGG, VMH, KEGG or MetaCyc, so a group may be only a fragment of its pathway.

1. Tetrapeptide L,D-carboxypeptidase (periplasm) (4PCPpp)
   L-alanine-D-glutamate-meso-2,6-diaminoheptanedioate-D-alanine + H2O => L-alanine-D-glutamate-meso-2,6-diaminoheptanedioate + ala-D  (periplasm)

2. Tripeptide (LalaDgluMdap) transport via ABC system (periplasm) (3PEPTabcpp)
   ATP C10H12N5O13P3 [cytosol] + H2O [cytosol] + L-alanine-D-glutamate-meso-2,6-diaminoheptanedioate [periplasm] => ADP C10H12N5O10P2 [cytosol] + H+ [cytosol] + L-alanine-D-glutamate-meso-2,6-diaminoheptanedioate [cytosol] + Phosphate [cytosol]

3. L-alanyl-gamma-D-glutamyl-meso-diaminopimelate hydrolase (LADGMDH)
   L-alanine-D-glutamate-meso-2,6-diaminoheptanedioate + H2O => L-alanine-D-glutamate + Meso-2,6-Diaminoheptanedioate  (cytosol)

4. UDP-N-acetylmuramate:L-alanyl-gamma-D-glutamyl-meso-diaminopimelate ligase (UM3PL)
   L-alanine-D-glutamate-meso-2,6-diaminoheptanedioate + ATP C10H12N5O13P3 + UDP-N-acetylmuramate => ADP C10H12N5O10P2 + H+ + UDP-N-acetylmuramoyl-L-alanyl-D-gamma-glutamyl-meso-2,6-diaminopimelate + Phosphate  (cytosol)

5. Tetrapeptide (LalaDgluMdapDala) transport via ABC system (periplasm) (4PEPTabcpp)
   ATP C10H12N5O13P3 [cytosol] + H2O [cytosol] + L-alanine-D-glutamate-meso-2,6-diaminoheptanedioate-D-alanine [periplasm] => ADP C10H12N5O10P2 [cytosol] + L-alanine-D-glutamate-meso-2,6-diaminoheptanedioate-D-alanine [cytosol] + H+ [cytosol] + Phosphate [cytosol]

6. Tetrapeptide L,D-carboxypeptidase (4PCP)
   L-alanine-D-glutamate-meso-2,6-diaminoheptanedioate-D-alanine + H2O => L-alanine-D-glutamate-meso-2,6-diaminoheptanedioate + ala-D  (cytosol)

7. UDP-N-acetylmuramate:L-alanyl-gamma-D-glutamyl-meso-diaminopimelate-D-alanine ligase (UM4PL)
   L-alanine-D-glutamate-meso-2,6-diaminoheptanedioate-D-alanine + ATP C10H12N5O13P3 + UDP-N-acetylmuramate => ADP C10H12N5O10P2 + H+ + Phosphate + UDP-N-acetylmuramoyl-L-alanyl-D-gamma-glutamyl-meso-2,6-diaminopimelate-D-alanine  (cytosol)

8. N-Acetyl-D-glucosamine(anhydrous)N-Acetylmuramyl-tripeptide amidase (AGM3PA)
   N-Acetyl-D-glucosamine(anhydrous)N-Acetylmuramyl-tripeptide + H2O => L-alanine-D-glutamate-meso-2,6-diaminoheptanedioate + N-Acetyl-D-glucosamine(anhydrous)N-Acetylmuramic acid  (cytosol)

9. N-Acetyl-D-glucosamine(anhydrous)N-Acetylmuramyl beta -1,4-N-acetylglucosaminidase (AGMH)
   N-Acetyl-D-glucosamine(anhydrous)N-Acetylmuramic acid + H2O => N-Acetyl-D-glucosamine + 1,6-anhydrous-N-Acetylmuramate  (cytosol)

10. N-acetylglucosamine kinase (ACGAMK), EC 2.7.1.59
   N-Acetyl-D-glucosamine + ATP C10H12N5O13P3 => ADP C10H12N5O10P2 + H+ + N-Acetyl-D-glucosamine 6-phosphate  (cytosol)

11. 1,6-anhydrous-N-Acetylmuramate kinase (ANHMK)
   1,6-anhydrous-N-Acetylmuramate + ATP C10H12N5O13P3 + H2O => ADP C10H12N5O10P2 + H+ + N-acetylmuramate 6-phosphate  (cytosol)

12. N-Acetyl-D-glucosamine(anhydrous)N-Acetylmuramyl-tripeptide beta -1,4-N-acetylglucosaminidase (AGM3PH)
   N-Acetyl-D-glucosamine(anhydrous)N-Acetylmuramyl-tripeptide + H2O => 1,6-anhydrous-N-Acetylmuramyl-tripeptide + N-Acetyl-D-glucosamine  (cytosol)

13. D-alanine-D-alanine dipeptidase (ALAALAD), EC 3.4.13.22
   D-Alanyl-D-alanine + H2O => 2 ala-D  (cytosol)

14. L-alanyl-gamma-L-glutamate peptidase (LALGP), EC 3.4.13.18
   L-alanine-L-glutamate + H2O => glu-L + ala-L  (cytosol)

15. Murein D,D-endopeptidase (murein3px4p) (periplasm) (MDDEP2pp)
   H2O + Two disacharide linked murein units, tripeptide crosslinked tetrapeptide (A2pm->D-ala) (middle of chain) => Two linked disacharide tetrapeptide and tripeptide murein units (uncrosslinked, middle of chain)  (periplasm)

16. Murein lytic transglycosylase (murein4p3p) (periplasm) (MLTGY2pp)
   Two linked disacharide tetrapeptide and tripeptide murein units (uncrosslinked, middle of chain) => N-Acetyl-D-glucosamine(anhydrous)N-Acetylmuramyl-tetrapeptide + N-Acetyl-D-glucosamine(anhydrous)N-Acetylmuramyl-tripeptide  (periplasm)

17. N-Acetyl-D-glucosamine(anhydrous)N-Acetylmuramyl-tetrapeptide L,D-carboxypeptidase (periplasmic) (AGM4PCPpp)
   N-Acetyl-D-glucosamine(anhydrous)N-Acetylmuramyl-tetrapeptide + H2O => N-Acetyl-D-glucosamine(anhydrous)N-Acetylmuramyl-tripeptide + ala-D  (periplasm)

18. GlcNAc-anhMurNAc tetrapeptide transport in via proton symport (periplasm) (AGM4Pt2pp)
   N-Acetyl-D-glucosamine(anhydrous)N-Acetylmuramyl-tetrapeptide [periplasm] + H+ [periplasm] => H+ [cytosol] + N-Acetyl-D-glucosamine(anhydrous)N-Acetylmuramyl-tetrapeptide [cytosol]

19. N-Acetyl-D-glucosamine(anhydrous)N-Acetylmuramyl-tetrapeptide amidase (AGM4PA)
   N-Acetyl-D-glucosamine(anhydrous)N-Acetylmuramyl-tetrapeptide + H2O => L-alanine-D-glutamate-meso-2,6-diaminoheptanedioate-D-alanine + N-Acetyl-D-glucosamine(anhydrous)N-Acetylmuramic acid  (cytosol)

20. N-Acetyl-D-glucosamine(anhydrous)N-Acetylmuramyl-tetrapeptide beta -1,4-N-acetylglucosaminidase (AGM4PH)
   N-Acetyl-D-glucosamine(anhydrous)N-Acetylmuramyl-tetrapeptide + H2O => N-Acetyl-D-glucosamine + 1,6-anhydrous-N-Acetylmuramyl-tetrapeptide  (cytosol)

21. Anhydrous-N-Acetylmuramyl-tetrapeptide amidase (AM4PA)
   1,6-anhydrous-N-Acetylmuramyl-tetrapeptide + H2O => L-alanine-D-glutamate-meso-2,6-diaminoheptanedioate-D-alanine + 1,6-anhydrous-N-Acetylmuramate  (cytosol)

22. Anhydrous-N-Acetylmuramyl-tetrapeptide L,D-carboxypeptidase (AM4PCP)
   1,6-anhydrous-N-Acetylmuramyl-tetrapeptide + H2O => 1,6-anhydrous-N-Acetylmuramyl-tripeptide + ala-D  (cytosol)

23. Murein D,D-endopeptidase (murein5px4p) (periplasm) (MDDEP3pp)
   H2O + Two disacharide linked murein units, pentapeptide crosslinked tetrapeptide (A2pm->D-ala) (middle of chain) => Two linked disacharide pentapeptide and tetrapeptide murein units (uncrosslinked, middle of chain)  (periplasm)

24. Murein L,D-endopeptidase (murein5px3p) (periplasm) (MLDEP2pp)
   H2O + Two disacharide linked murein units, pentapeptide corsslinked tripeptide (A2pm->A2pm) (middle of chain) => Two linked disacharide pentapeptide and tripeptide murein units (uncrosslinked, middle of chain)  (periplasm)

25. Murein lytic transglycosylase (murein3p3p) (periplasm) (MLTGY3pp)
   Two linked disacharide tripeptide murein units (uncrosslinked, middle of chain) => 2 N-Acetyl-D-glucosamine(anhydrous)N-Acetylmuramyl-tripeptide  (periplasm)

26. Murein lytic transglycosylase (murein4px4p4p) (periplasm) (MLTGY4pp)
   Three disacharide linked murein units (tetrapeptide crosslinked tetrapeptide (A2pm->D-ala), one uncrosslinked tetrapaptide) (middle of chain) => N-Acetyl-D-glucosamine(anhydrous)N-Acetylmuramyl-tetrapeptide + Two disacharide linked murein units, tetrapeptide corsslinked tetrapeptide (A2pm->D-ala) (middle of chain)  (periplasm)

27. Murein D,D-endopeptidase (murein4px4p) (periplasm) (MDDEP1pp)
   H2O + Two disacharide linked murein units, tetrapeptide corsslinked tetrapeptide (A2pm->D-ala) (middle of chain) => Two linked disacharide tetrapeptide murein units (uncrosslinked, middle of chain)  (periplasm)

28. Murein lytic transglycosylase (murein4p4p) (periplasm) (MLTGY1pp)
   Two linked disacharide tetrapeptide murein units (uncrosslinked, middle of chain) => 2 N-Acetyl-D-glucosamine(anhydrous)N-Acetylmuramyl-tetrapeptide  (periplasm)